# Sulfur cycle - Aneurinibacillus uraniidurans
KEGG pathway aud01320
Organism: Aneurinibacillus uraniidurans (Prokaryotes > Bacteria > Bacilli > Aneurinibacillus)
Genes are placed on KEGG's reference pathway by orthology. The organism may not use every step.
Only part of this genome's gene assignments is listed here.
Class: Pathway map

[Reactions]
* Sulfate => Adenylyl sulfate. ATP + Sulfate <=> Diphosphate + Adenylyl sulfate (R00529, EC 2.7.7.4). Catalysed by sulfate adenylyltransferase: sat (PO771_16455).
* Adenylyl sulfate => 3'-Phosphoadenylyl sulfate. ATP + Adenylyl sulfate <=> ADP + 3'-Phosphoadenylyl sulfate (R00509, EC 2.7.1.25). Catalysed by adenylylsulfate kinase: cysC (PO771_16450).
* Hydrogen sulfide => L-Cysteine. O-Acetyl-L-serine + Hydrogen sulfide <=> L-Cysteine + Acetate (R00897, EC 2.5.1.47). Catalysed by cysteine synthase: cysK (PO771_18890).

[Modules complete in this genome]
* Cysteine biosynthesis, serine => cysteine (M00021)
